Cardiolipin Biosynthesis CL(i-14:0/i-12:0/i-16:0/i-19:0) (SMP0061839, PW062791)

Organism: Homo sapiens
Category: Disease

Description:
Cardiolipin (CL) is an important component of the inner mitochondrial membrane where it constitutes about 20% of the total lipid composition. It is essential for the optimal function of numerous enzymes that are involved in mitochondrial energy metabolism. (Wikipedia) Cardiolipin biosynthesis occurs mainly in the mitochondria, but there also exists an alternative synthesis route for CDP-diacylglycerol that takes place in the endoplasmic reticulum. This second route may supplement this pathway. All membrane-localized enzymes are coloured dark green in the image. First, dihydroxyacetone phosphate (or glycerone phosphate) from glycolysis is used by the cytosolic enzyme glycerol-3-phosphate dehydrogenase [NAD(+)] to synthesize sn-glycerol 3-phosphate. Second, the mitochondrial outer membrane enzyme glycerol-3-phosphate acyltransferase esterifies an acyl-group to the sn-1 position of sn-glycerol 3-phosphate to form 1-acyl-sn-glycerol 3-phosphate (lysophosphatidic acid or LPA). Third, the enzyme 1-acyl-sn-glycerol-3-phosphate acyltransferase converts LPA into phosphatidic acid (PA or 1,2-diacyl-sn-glycerol 3-phosphate) by esterifying an acyl-group to the sn-2 position of the glycerol backbone. PA is then transferred to the inner mitochondrial membrane to continue cardiolipin synthesis. Fourth, magnesium-dependent phosphatidate cytidylyltransferase catalyzes the conversion of PA into CDP-diacylglycerol. Fifth, CDP-diacylglycerol--glycerol-3-phosphate 3-phosphatidyltransferase synthesizes phosphatidylglycerophosphate (PGP). Sixth, phosphatidylglycerophosphatase and protein-tyrosine phosphatase dephosphorylates PGP to form phosphatidylglycerol (PG). Last, cardiolipin synthase catalyzes the synthesis of cardiolipin by transferring a phosphatidyl group from a second CDP-diacylglycerol to PG. It requires a divalent metal cation cofactor. Newly synthesized cardiolipins undergo remodeling, a process carried out by the enzyme tafazzin. A mutated tafazzin gene disrupts this post-synthetic remodeling and causes Barth syndrome (BTHS), an X-linked human disease (PMID: 16973164). BTHS patients seem to lack acyl specificity and consequently, many potential cardiolipin species can exist (PMID: 16226238).

Steps:
1. NADH + Dihydroxyacetone phosphate + Hydrogen Ion => NAD + Glycerol 3-phosphate; catalysed by Glycerol-3-phosphate dehydrogenase [NAD(+)], cytoplasmic (GPD1)
2. Isotetradecanoyl-CoA + Glycerol 3-phosphate => Coenzyme A + LPA(i-14:0/0:0); catalysed by Glycerol-3-phosphate acyltransferase 1, mitochondrial (GPAM)
3. LPA(i-14:0/0:0) + Isododecanoyl-CoA => Coenzyme A + PA(i-14:0/i-12:0); catalysed by 1-acyl-sn-glycerol-3-phosphate acyltransferase epsilon (AGPAT5)
4. PA(i-14:0/i-12:0) + Cytidine triphosphate => CDP-DG(i-14:0/i-12:0) + Pyrophosphate; catalysed by Phosphatidate cytidylyltransferase 2 (CDS2); EC 2.7.7.41
5. CDP-DG(i-14:0/i-12:0) + Glycerol 3-phosphate => Cytidine monophosphate + PGP(i-14:0/i-12:0); catalysed by CDP-diacylglycerol--glycerol-3-phosphate 3-phosphatidyltransferase, mitochondrial (PGS1); EC 2.7.8.5
6. Water + PGP(i-14:0/i-12:0) => PG(i-14:0/i-12:0) + Phosphate; catalysed by Phosphatidylglycerophosphatase and protein-tyrosine phosphatase 1 (PTPMT1)
7. PG(i-14:0/i-12:0) + CDP-DG(i-16:0/i-19:0) => Cytidine monophosphate + CL(i-14:0/i-12:0/i-16:0/i-19:0); catalysed by Cardiolipin synthase (CRLS1)

Linked pathways:
Glycolysis via Dihydroxyacetone phosphate

Proteins:
Phosphatidate cytidylyltransferase 2 (CDS2, O95674); Cardiolipin synthase (CRLS1, Q9UJA2); CDP-diacylglycerol--glycerol-3-phosphate 3-phosphatidyltransferase, mitochondrial (PGS1, Q32NB8); Glycerol-3-phosphate acyltransferase 1, mitochondrial (GPAM, Q9HCL2); Glycerol-3-phosphate dehydrogenase [NAD(+)], cytoplasmic (GPD1, P21695); Phosphatidylglycerophosphatase and protein-tyrosine phosphatase 1 (PTPMT1, Q8WUK0); 1-acyl-sn-glycerol-3-phosphate acyltransferase epsilon (AGPAT5, Q9NUQ2)

Metabolites:
CDP-DG(i-14:0/i-12:0); CDP-DG(i-16:0/i-19:0); CL(i-14:0/i-12:0/i-16:0/i-19:0); Coenzyme A; Cytidine monophosphate; Cytidine triphosphate; Dihydroxyacetone phosphate; Glycerol 3-phosphate; Hydrogen Ion; Isododecanoyl-CoA; Isotetradecanoyl-CoA; LPA(i-14:0/0:0); NAD; NADH; PA(i-14:0/i-12:0); PG(i-14:0/i-12:0); PGP(i-14:0/i-12:0); Phosphate; Pyrophosphate; Water

References:
PMID 16678169, PMID 21173190, PMID 22409430, PMID 18238778, PMID 16460752, PMID 24549054, PMID 7772607, PMID 14702039, PMID 17974005